AGORA2 Escherichia coli 96 0497: Fatty acid synthesis
Organism: Escherichia coli 96 0497
132 reactions and 11 genes.

1. 10-methyl-trans-undec-2-enoyl-ACPNAD+ oxidoreductase (A-specific), EC 1.3.1.9
   10-methyl-trans-undec-2-enoyl-ACP + proton + Nicotinamide adenine dinucleotide - reduced -> 10-methyl-undecanoyl-ACP + Nicotinamide adenine dinucleotide  (cytosol)
   Genes: EC960497_RS16165
   MetaNetX MNXR27722

2. 10-methyl-undecanoyl-ACPmalonyl-[acyl-carrier-protein] C-acyltransferase (decarboxylating), EC 2.3.1.41
   10-methyl-undecanoyl-ACP + proton + Malonyl-[acyl-carrier protein] -> 12-methyl-3-oxo-tridecanoyl-ACP + acyl carrier protein + Carbon dioxide  (cytosol)
   Genes: EC960497_RS17540 and EC960497_RS17520
   MetaNetX MNXR47572

3. 12-methyl-3-oxo-tridecanoyl-ACPNADP+ oxidoreductase, EC 1.1.1.100
   12-methyl-3-oxo-tridecanoyl-ACP + proton + Nicotinamide adenine dinucleotide phosphate - reduced <-> 12-methyl-3-hydroxy-tridecanoyl-ACP + Nicotinamide adenine dinucleotide phosphate  (cytosol)
   Genes: EC960497_RS17530
   MetaNetX MNXR27700

4. Fatty-acyl-ACP synthase (n-C14:0ACP), reversed
   acyl carrier protein + Carbon dioxide + Water + Myristoyl-ACP (n-C14:0ACP) + 2 Nicotinamide adenine dinucleotide phosphate -> Dodecanoyl-ACP (n-C12:0ACP) + 3 proton + Malonyl-[acyl-carrier protein] + 2 Nicotinamide adenine dinucleotide phosphate - reduced  (cytosol)
   MetaNetX MNXR55397

5. 3-oxoacyl-[acyl-carrier-protein] synthase (n-C14:0), EC 2.3.1.41
   Dodecanoyl-ACP (n-C12:0ACP) + proton + Malonyl-[acyl-carrier protein] -> 3-Oxotetradecanoyl-[acyl-carrier protein] + acyl carrier protein + Carbon dioxide  (cytosol)
   Genes: (EC960497_RS17540 and EC960497_RS17520) or EC960497_RS11260
   MetaNetX MNXR81382

6. 3-oxoacyl-[acyl-carrier-protein] reductase (n-C14:0), EC 1.1.1.100
   3-Oxotetradecanoyl-[acyl-carrier protein] + proton + Nicotinamide adenine dinucleotide phosphate - reduced <-> (R)-3-Hydroxytetradecanoyl-[acyl-carrier protein] + Nicotinamide adenine dinucleotide phosphate  (cytosol)
   Genes: EC960497_RS17530
   MetaNetX MNXR68185

7. 3-hydroxyacyl-[acyl-carrier-protein] dehydratase (n-C14:0), EC 4.2.1.59
   (R)-3-Hydroxytetradecanoyl-[acyl-carrier protein] -> Water + trans-Tetradec-2-enoyl-[acyl-carrier protein]  (cytosol)
   MetaNetX MNXR68170

8. enoyl-[acyl-carrier-protein] reductase (NADH) (n-C14:0), EC 1.3.1.9
   proton + Nicotinamide adenine dinucleotide - reduced + trans-Tetradec-2-enoyl-[acyl-carrier protein] -> Myristoyl-ACP (n-C14:0ACP) + Nicotinamide adenine dinucleotide  (cytosol)
   Genes: EC960497_RS16165
   MetaNetX MNXR68773

9. 3-oxoacyl-[acyl-carrier-protein] synthase (n-C16:0), EC 2.3.1.41
   proton + Malonyl-[acyl-carrier protein] + Myristoyl-ACP (n-C14:0ACP) -> 3-Oxohexadecanoyl-[acyl-carrier protein] + acyl carrier protein + Carbon dioxide  (cytosol)
   Genes: (EC960497_RS17540 and EC960497_RS17520) or EC960497_RS11260
   MetaNetX MNXR81383

10. 3-oxoacyl-[acyl-carrier-protein] reductase (n-C16:0), EC 1.1.1.100
   3-Oxohexadecanoyl-[acyl-carrier protein] + proton + Nicotinamide adenine dinucleotide phosphate - reduced <-> R-3-hydroxypalmitoyl-[acyl-carrier protein] + Nicotinamide adenine dinucleotide phosphate  (cytosol)
   Genes: EC960497_RS17530
   MetaNetX MNXR68186

11. 3-hydroxyacyl-[acyl-carrier-protein] dehydratase (n-C16:0), EC 4.2.1.59
   R-3-hydroxypalmitoyl-[acyl-carrier protein] -> Water + trans-Hexadec-2-enoyl-[acyl-carrier protein]  (cytosol)
   MetaNetX MNXR68172

12. enoyl-[acyl-carrier-protein] reductase (NADH) (n-C16:0), EC 1.3.1.9
   proton + Nicotinamide adenine dinucleotide - reduced + trans-Hexadec-2-enoyl-[acyl-carrier protein] -> Nicotinamide adenine dinucleotide + Palmitoyl-ACP (n-C16:0ACP)  (cytosol)
   Genes: EC960497_RS16165
   MetaNetX MNXR74372

13. 3-oxoacyl-[acyl-carrier-protein] synthase (n-C18:0), EC 2.3.1.41
   proton + Malonyl-[acyl-carrier protein] + Palmitoyl-ACP (n-C16:0ACP) -> 3-Oxooctadecanoyl-[acyl-carrier protein] + acyl carrier protein + Carbon dioxide  (cytosol)
   Genes: EC960497_RS17520 and EC960497_RS17540
   MetaNetX MNXR79893

14. 3-oxoacyl-[acyl-carrier-protein] reductase (n-C18:0), EC 1.1.1.100
   3-Oxooctadecanoyl-[acyl-carrier protein] + proton + Nicotinamide adenine dinucleotide phosphate - reduced <-> (R)-3-Hydroxyoctadecanoyl-[acyl-carrier protein] + Nicotinamide adenine dinucleotide phosphate  (cytosol)
   Genes: EC960497_RS17530
   MetaNetX MNXR27735

15. 3-hydroxyacyl-[acyl-carrier-protein] dehydratase (n-C18:0), EC 4.2.1.59
   (R)-3-Hydroxyoctadecanoyl-[acyl-carrier protein] -> Water + trans-octadec-2-enoyl-[acyl-carrier protein]  (cytosol)
   MetaNetX MNXR27736

16. enoyl-[acyl-carrier-protein] reductase (NADH) (n-C18:0), EC 1.3.1.9
   proton + Nicotinamide adenine dinucleotide - reduced + trans-octadec-2-enoyl-[acyl-carrier protein] -> Nicotinamide adenine dinucleotide + Octadecanoyl-ACP (n-C18:0ACP)  (cytosol)
   Genes: EC960497_RS16165
   MetaNetX MNXR27738

17. 3-oxoacyl-[acyl-carrier-protein] synthase (n-C10:0), EC 2.3.1.41
   proton + Malonyl-[acyl-carrier protein] + Octanoyl-ACP (n-C8:0ACP) -> 3-Oxodecanoyl-[acyl-carrier protein] + acyl carrier protein + Carbon dioxide  (cytosol)
   Genes: (EC960497_RS17540 and EC960497_RS17520) or EC960497_RS11260
   MetaNetX MNXR81380

18. 3-oxoacyl-[acyl-carrier-protein] reductase (n-C10:0), EC 1.1.1.100
   3-Oxodecanoyl-[acyl-carrier protein] + proton + Nicotinamide adenine dinucleotide phosphate - reduced <-> (R)-3-Hydroxydecanoyl-[acyl-carrier protein] + Nicotinamide adenine dinucleotide phosphate  (cytosol)
   Genes: EC960497_RS17530
   MetaNetX MNXR68183

19. 3-hydroxyacyl-[acyl-carrier-protein] dehydratase (n-C10:0), EC 4.2.1.59
   (R)-3-Hydroxydecanoyl-[acyl-carrier protein] -> Water + trans-Dec-2-enoyl-[acyl-carrier protein]  (cytosol)
   MetaNetX MNXR68167

20. enoyl-[acyl-carrier-protein] reductase (NADH) (n-C10:0), EC 1.3.1.9
   proton + Nicotinamide adenine dinucleotide - reduced + trans-Dec-2-enoyl-[acyl-carrier protein] -> Decanoyl-ACP (n-C10:0ACP) + Nicotinamide adenine dinucleotide  (cytosol)
   Genes: EC960497_RS16165
   MetaNetX MNXR68768

21. 3-oxoacyl-[acyl-carrier-protein] synthase (n-C12:0), EC 2.3.1.41
   Decanoyl-ACP (n-C10:0ACP) + proton + Malonyl-[acyl-carrier protein] -> 3-Oxododecanoyl-[acyl-carrier protein] + acyl carrier protein + Carbon dioxide  (cytosol)
   Genes: (EC960497_RS17520 and EC960497_RS17540) or EC960497_RS11260
   MetaNetX MNXR81381

22. 3-oxoacyl-[acyl-carrier-protein] reductase (n-C12:0), EC 1.1.1.100
   3-Oxododecanoyl-[acyl-carrier protein] + proton + Nicotinamide adenine dinucleotide phosphate - reduced <-> (R)-3-Hydroxydodecanoyl-[acyl-carrier protein] + Nicotinamide adenine dinucleotide phosphate  (cytosol)
   Genes: EC960497_RS17530
   MetaNetX MNXR68184

23. 3-hydroxyacyl-[acyl-carrier-protein] dehydratase (n-C12:0), EC 4.2.1.59
   (R)-3-Hydroxydodecanoyl-[acyl-carrier protein] -> Water + trans-Dodec-2-enoyl-[acyl-carrier protein]  (cytosol)
   MetaNetX MNXR68168

24. enoyl-[acyl-carrier-protein] reductase (NADH) (n-C12:0), EC 1.3.1.9
   proton + Nicotinamide adenine dinucleotide - reduced + trans-Dodec-2-enoyl-[acyl-carrier protein] -> Dodecanoyl-ACP (n-C12:0ACP) + Nicotinamide adenine dinucleotide  (cytosol)
   Genes: EC960497_RS16165
   MetaNetX MNXR68770

25. 10-methyl-dodecanoyl-ACPmalonyl-[acyl-carrier-protein] C-acyltransferase (decarboxylating), EC 2.3.1.41
   10-methyl-dodecanoyl-ACP + proton + Malonyl-[acyl-carrier protein] -> 12-methyl-3-oxo-tetra-decanoyl-ACP + acyl carrier protein + Carbon dioxide  (cytosol)
   Genes: EC960497_RS17520 and EC960497_RS17540
   MetaNetX MNXR47558

26. 12-methyl-3-oxo-tetra-decanoyl-ACPNADP+ oxidoreductase, EC 1.1.1.100
   12-methyl-3-oxo-tetra-decanoyl-ACP + proton + Nicotinamide adenine dinucleotide phosphate - reduced <-> 12-methyl-3-hydroxy-tetra-decanoyl-ACP + Nicotinamide adenine dinucleotide phosphate  (cytosol)
   Genes: EC960497_RS17530
   MetaNetX MNXR27650

27. 12-methyl-3-hydroxy-tetra-decanoyl-ACP hydro-lyase, EC 4.2.1.59
   12-methyl-3-hydroxy-tetra-decanoyl-ACP -> 12-methyl-trans-tetra-dec-2-enoyl-ACP + Water  (cytosol)
   MetaNetX MNXR27651

28. 12-methyl-trans-tetra-dec-2-enoyl-ACPNAD+ oxidoreductase (A-specific), EC 1.3.1.9
   12-methyl-trans-tetra-dec-2-enoyl-ACP + proton + Nicotinamide adenine dinucleotide - reduced -> 12-methyl-tetra-decanoyl-ACP + Nicotinamide adenine dinucleotide  (cytosol)
   Genes: EC960497_RS16165
   MetaNetX MNXR27711

29. 12-methyl-tetra-decanoyl-ACPmalonyl-[acyl-carrier-protein] C-acyltransferase (decarboxylating), EC 2.3.1.41
   12-methyl-tetra-decanoyl-ACP + proton + Malonyl-[acyl-carrier protein] -> 14-methyl-3-oxo-hexa-decanoyl-ACP + acyl carrier protein + Carbon dioxide  (cytosol)
   Genes: EC960497_RS17540 and EC960497_RS17520
   MetaNetX MNXR47559

30. 14-methyl-3-oxo-hexa-decanoyl-ACPNADP+ oxidoreductase, EC 1.1.1.100
   14-methyl-3-oxo-hexa-decanoyl-ACP + proton + Nicotinamide adenine dinucleotide phosphate - reduced <-> 14-methyl-3-hydroxy-hexa-decanoyl-ACP + Nicotinamide adenine dinucleotide phosphate  (cytosol)
   Genes: EC960497_RS17530
   MetaNetX MNXR27654

31. 14-methyl-3-hydroxy-hexa-decanoyl-ACP hydro-lyase, EC 4.2.1.59
   14-methyl-3-hydroxy-hexa-decanoyl-ACP -> 14-methyl-trans-hexa-dec-2-enoyl-ACP + Water  (cytosol)
   MetaNetX MNXR27655

32. 14-methyl-trans-hexa-dec-2-enoyl-ACPNAD+ oxidoreductase (A-specific), EC 1.3.1.9
   14-methyl-trans-hexa-dec-2-enoyl-ACP + proton + Nicotinamide adenine dinucleotide - reduced -> 14-methyl-hexa-decanoyl-ACP + Nicotinamide adenine dinucleotide  (cytosol)
   Genes: EC960497_RS16165
   MetaNetX MNXR27712

33. 11-methyl-dodecanoyl-ACPmalonyl-[acyl-carrier-protein] C-acyltransferase (decarboxylating), EC 2.3.1.41
   11-methyl-dodecanoyl-ACP + proton + Malonyl-[acyl-carrier protein] -> 13-methyl-3-oxo-tetra-decanoyl-ACP + acyl carrier protein + Carbon dioxide  (cytosol)
   Genes: EC960497_RS17540 and EC960497_RS17520
   MetaNetX MNXR47565

34. 13-methyl-3-oxo-tetra-decanoyl-ACPNADP+ oxidoreductase, EC 1.1.1.100
   13-methyl-3-oxo-tetra-decanoyl-ACP + proton + Nicotinamide adenine dinucleotide phosphate - reduced <-> 13-methyl-3-hydroxy-tetra-decanoyl-ACP + Nicotinamide adenine dinucleotide phosphate  (cytosol)
   Genes: EC960497_RS17530
   MetaNetX MNXR27675

35. 13-methyl-3-hydroxy-tetra-decanoyl-ACP hydro-lyase, EC 4.2.1.59
   13-methyl-3-hydroxy-tetra-decanoyl-ACP -> 13-methyl-trans-tetra-dec-2-enoyl-ACP + Water  (cytosol)
   MetaNetX MNXR27676

36. 13-methyl-trans-tetra-dec-2-enoyl-ACPNAD+ oxidoreductase (A-specific), EC 1.3.1.9
   13-methyl-trans-tetra-dec-2-enoyl-ACP + proton + Nicotinamide adenine dinucleotide - reduced -> 13-methyl-tetra-decanoyl-ACP + Nicotinamide adenine dinucleotide  (cytosol)
   Genes: EC960497_RS16165
   MetaNetX MNXR27717

37. 13-methyl-tetra-decanoyl-ACPmalonyl-[acyl-carrier-protein] C-acyltransferase (decarboxylating), EC 2.3.1.41
   13-methyl-tetra-decanoyl-ACP + proton + Malonyl-[acyl-carrier protein] -> 15-methyl-3-oxo-hexa-decanoyl-ACP + acyl carrier protein + Carbon dioxide  (cytosol)
   Genes: EC960497_RS17540 and EC960497_RS17520
   MetaNetX MNXR47566

38. 15-methyl-3-oxo-hexa-decanoyl-ACPNADP+ oxidoreductase, EC 1.1.1.100
   15-methyl-3-oxo-hexa-decanoyl-ACP + proton + Nicotinamide adenine dinucleotide phosphate - reduced <-> 15-methyl-3-hydroxy-hexa-decanoyl-ACP + Nicotinamide adenine dinucleotide phosphate  (cytosol)
   Genes: EC960497_RS17530
   MetaNetX MNXR27679

39. 15-methyl-3-hydroxy-hexa-decanoyl-ACP hydro-lyase, EC 4.2.1.59
   15-methyl-3-hydroxy-hexa-decanoyl-ACP -> 15-methyl-trans-hexa-dec-2-enoyl-ACP + Water  (cytosol)
   MetaNetX MNXR27680

40. 15-methyl-trans-hexa-dec-2-enoyl-ACPNAD+ oxidoreductase (A-specific), EC 1.3.1.9
   15-methyl-trans-hexa-dec-2-enoyl-ACP + proton + Nicotinamide adenine dinucleotide - reduced -> 15-methyl-hexa-decanoyl-ACP + Nicotinamide adenine dinucleotide  (cytosol)
   Genes: EC960497_RS16165
   MetaNetX MNXR27718

41. 12-methyl-tridecanoyl-ACPmalonyl-[acyl-carrier-protein] C-acyltransferase (decarboxylating), EC 2.3.1.41
   12-methyl-tridecanoyl-ACP + proton + Malonyl-[acyl-carrier protein] -> 14-methyl-3-oxo-pentadecanoyl-ACP + acyl carrier protein + Carbon dioxide  (cytosol)
   Genes: EC960497_RS17540 and EC960497_RS17520
   MetaNetX MNXR47573

42. 14-methyl-3-oxo-pentadecanoyl-ACPNADP+ oxidoreductase, EC 1.1.1.100
   14-methyl-3-oxo-pentadecanoyl-ACP + proton + Nicotinamide adenine dinucleotide phosphate - reduced <-> 14-methyl-3-hydroxy-pentadecanoyl-ACP + Nicotinamide adenine dinucleotide phosphate  (cytosol)
   Genes: EC960497_RS17530
   MetaNetX MNXR27704

43. 2-methylpropionyl-ACPmalonyl-[acyl-carrier-protein] C-acyltransferase (decarboxylating), EC 2.3.1.41
   2-methylpropionyl-ACP,isobutyryl-ACP + proton + Malonyl-[acyl-carrier protein] -> 4-methyl-3-oxo-pentanoyl-ACP + acyl carrier protein + Carbon dioxide  (cytosol)
   Genes: EC960497_RS17520 and EC960497_RS17540
   MetaNetX MNXR47568

44. 4-methyl-3-oxo-pentanoyl-ACPNADP+ oxidoreductase, EC 1.1.1.100
   4-methyl-3-oxo-pentanoyl-ACP + proton + Nicotinamide adenine dinucleotide phosphate - reduced <-> 4-methyl-3-hydroxy-pentanoyl-ACP + Nicotinamide adenine dinucleotide phosphate  (cytosol)
   Genes: EC960497_RS17530
   MetaNetX MNXR27684

45. 3-methylbutanoyl-ACPmalonyl-[acyl-carrier-protein] C-acyltransferase (decarboxylating), EC 2.3.1.41
   3-methylbutanoyl-ACP,isovaleryl-ACP + proton + Malonyl-[acyl-carrier protein] -> 5-methyl-3-oxo-hexanoyl-ACP + acyl carrier protein + Carbon dioxide  (cytosol)
   Genes: EC960497_RS17520 and EC960497_RS17540
   MetaNetX MNXR47561

46. 5-methyl-3-oxo-hexanoyl-ACPNADP+ oxidoreductase, EC 1.1.1.100
   5-methyl-3-oxo-hexanoyl-ACP + proton + Nicotinamide adenine dinucleotide phosphate - reduced <-> 5-methyl-3-hydroxy-hexanoyl-ACP + Nicotinamide adenine dinucleotide phosphate  (cytosol)
   Genes: EC960497_RS17530
   MetaNetX MNXR27659

47. 5-methyl-3-hydroxy-hexanoyl-ACP hydro-lyase, EC 4.2.1.59
   5-methyl-3-hydroxy-hexanoyl-ACP -> 5-methyl-trans-hex-2-enoyl-ACP + Water  (cytosol)
   MetaNetX MNXR27660

48. 5-methyl-trans-hex-2-enoyl-ACPNAD+ oxidoreductase (A-specific), EC 1.3.1.9
   5-methyl-trans-hex-2-enoyl-ACP + proton + Nicotinamide adenine dinucleotide - reduced -> 5-methyl-hexanoyl-ACP + Nicotinamide adenine dinucleotide  (cytosol)
   Genes: EC960497_RS16165
   MetaNetX MNXR27713

49. 5-methyl-hexanoyl-ACPmalonyl-[acyl-carrier-protein] C-acyltransferase (decarboxylating), EC 2.3.1.41
   5-methyl-hexanoyl-ACP + proton + Malonyl-[acyl-carrier protein] -> 7-methyl-3-oxo-octanoyl-ACP + acyl carrier protein + Carbon dioxide  (cytosol)
   Genes: EC960497_RS17520 and EC960497_RS17540
   MetaNetX MNXR47562

50. 7-methyl-3-oxo-octanoyl-ACPNADP+ oxidoreductase, EC 1.1.1.100
   7-methyl-3-oxo-octanoyl-ACP + proton + Nicotinamide adenine dinucleotide phosphate - reduced <-> 7-methyl-3-hydroxy-octanoyl-ACP + Nicotinamide adenine dinucleotide phosphate  (cytosol)
   Genes: EC960497_RS17530
   MetaNetX MNXR27663

51. 7-methyl-3-hydroxy-octanoyl-ACP hydro-lyase, EC 4.2.1.59
   7-methyl-3-hydroxy-octanoyl-ACP -> 7-methyl-trans-oct-2-enoyl-ACP + Water  (cytosol)
   MetaNetX MNXR27664

52. 7-methyl-trans-oct-2-enoyl-ACPNAD+ oxidoreductase (A-specific), EC 1.3.1.9
   7-methyl-trans-oct-2-enoyl-ACP + proton + Nicotinamide adenine dinucleotide - reduced -> 7-methyl-octanoyl-ACP + Nicotinamide adenine dinucleotide  (cytosol)
   Genes: EC960497_RS16165
   MetaNetX MNXR27714

53. 7-methyl-octanoyl-ACPmalonyl-[acyl-carrier-protein] C-acyltransferase (decarboxylating), EC 2.3.1.41
   7-methyl-octanoyl-ACP + proton + Malonyl-[acyl-carrier protein] -> 9-methyl-3-oxo-decanoyl-ACP + acyl carrier protein + Carbon dioxide  (cytosol)
   Genes: EC960497_RS17540 and EC960497_RS17520
   MetaNetX MNXR47563

54. 9-methyl-3-oxo-decanoyl-ACPNADP+ oxidoreductase, EC 1.1.1.100
   9-methyl-3-oxo-decanoyl-ACP + proton + Nicotinamide adenine dinucleotide phosphate - reduced <-> 9-methyl-3-hydroxy-decanoyl-ACP + Nicotinamide adenine dinucleotide phosphate  (cytosol)
   Genes: EC960497_RS17530
   MetaNetX MNXR27667

55. 9-methyl-3-hydroxy-decanoyl-ACP hydro-lyase, EC 4.2.1.59
   9-methyl-3-hydroxy-decanoyl-ACP -> 9-methyl-trans-dec-2-enoyl-ACP + Water  (cytosol)
   MetaNetX MNXR27668

56. 9-methyl-trans-dec-2-enoyl-ACPNAD+ oxidoreductase (A-specific), EC 1.3.1.9
   9-methyl-trans-dec-2-enoyl-ACP + proton + Nicotinamide adenine dinucleotide - reduced -> 9-methyl-decanoyl-ACP + Nicotinamide adenine dinucleotide  (cytosol)
   Genes: EC960497_RS16165
   MetaNetX MNXR27715

57. 9-methyl-decanoyl-ACPmalonyl-[acyl-carrier-protein] C-acyltransferase (decarboxylating), EC 2.3.1.41
   9-methyl-decanoyl-ACP + proton + Malonyl-[acyl-carrier protein] -> 11-methyl-3-oxo-dodecanoyl-ACP + acyl carrier protein + Carbon dioxide  (cytosol)
   Genes: EC960497_RS17520 and EC960497_RS17540
   MetaNetX MNXR47564

58. 11-methyl-3-oxo-dodecanoyl-ACPNADP+ oxidoreductase, EC 1.1.1.100
   11-methyl-3-oxo-dodecanoyl-ACP + proton + Nicotinamide adenine dinucleotide phosphate - reduced <-> 11-methyl-3-hydroxy-dodecanoyl-ACP + Nicotinamide adenine dinucleotide phosphate  (cytosol)
   Genes: EC960497_RS17530
   MetaNetX MNXR27671

59. 11-methyl-3-hydroxy-dodecanoyl-ACP hydro-lyase, EC 4.2.1.59
   11-methyl-3-hydroxy-dodecanoyl-ACP -> 11-methyl-trans-dodec-2-enoyl-ACP + Water  (cytosol)
   MetaNetX MNXR27672

60. 11-methyl-trans-dodec-2-enoyl-ACPNAD+ oxidoreductase (A-specific), EC 1.3.1.9
   11-methyl-trans-dodec-2-enoyl-ACP + proton + Nicotinamide adenine dinucleotide - reduced -> 11-methyl-dodecanoyl-ACP + Nicotinamide adenine dinucleotide  (cytosol)
   Genes: EC960497_RS16165
   MetaNetX MNXR27716

61. 4-methyl-3-oxo-hexanoyl-ACPmalonyl-[acyl-carrier-protein] C-acyltransferase (decarboxylating), EC 2.3.1.41
   2-methylbutanoyl-ACP,2-methylbutyryl-ACP + proton + Malonyl-[acyl-carrier protein] -> 4-methyl-3-oxo-hexanoyl-ACP + acyl carrier protein + Carbon dioxide  (cytosol)
   Genes: EC960497_RS17520 and EC960497_RS17540
   MetaNetX MNXR47554

62. 4-methyl-3-oxo-hexanoyl-ACPNADP+ oxidoreductase, EC 1.1.1.100
   4-methyl-3-oxo-hexanoyl-ACP + proton + Nicotinamide adenine dinucleotide phosphate - reduced <-> 4-methyl-3-hydroxy-hexanoyl-ACP + Nicotinamide adenine dinucleotide phosphate  (cytosol)
   Genes: EC960497_RS17530
   MetaNetX MNXR27634

63. 4-methyl-3-hydroxy-hexanoyl-ACP hydro-lyase, EC 4.2.1.59
   4-methyl-3-hydroxy-hexanoyl-ACP -> 4-methyl-trans-hex-2-enoyl-ACP + Water  (cytosol)
   MetaNetX MNXR27635

64. 4-methyl-trans-hex-2-enoyl-ACPNAD+ oxidoreductase (A-specific), EC 1.3.1.9
   4-methyl-trans-hex-2-enoyl-ACP + proton + Nicotinamide adenine dinucleotide - reduced -> 4-methyl-hexanoyl-ACP + Nicotinamide adenine dinucleotide  (cytosol)
   Genes: EC960497_RS16165
   MetaNetX MNXR27707

65. 4-methyl-hexanoyl-ACPmalonyl-[acyl-carrier-protein] C-acyltransferase (decarboxylating), EC 2.3.1.41
   4-methyl-hexanoyl-ACP + proton + Malonyl-[acyl-carrier protein] -> 6-methyl-3-oxo-octanoyl-ACP + acyl carrier protein + Carbon dioxide  (cytosol)
   Genes: EC960497_RS17520 and EC960497_RS17540
   MetaNetX MNXR47555

66. 6-methyl-3-oxo-octanoyl-ACPNADP+ oxidoreductase, EC 1.1.1.100
   6-methyl-3-oxo-octanoyl-ACP + proton + Nicotinamide adenine dinucleotide phosphate - reduced <-> 6-methyl-3-hydroxy-octanoyl-ACP + Nicotinamide adenine dinucleotide phosphate  (cytosol)
   Genes: EC960497_RS17530
   MetaNetX MNXR27638

67. 6-methyl-3-hydroxy-octanoyl-ACP hydro-lyase, EC 4.2.1.59
   6-methyl-3-hydroxy-octanoyl-ACP -> 6-methyl-trans-oct-2-enoyl-ACP + Water  (cytosol)
   MetaNetX MNXR27639

68. 6-methyl-trans-oct-2-enoyl-ACPNAD+ oxidoreductase (A-specific), EC 1.3.1.9
   6-methyl-trans-oct-2-enoyl-ACP + proton + Nicotinamide adenine dinucleotide - reduced -> 6-methyl-octanoyl-ACP + Nicotinamide adenine dinucleotide  (cytosol)
   Genes: EC960497_RS16165
   MetaNetX MNXR27708

69. 6-methyl-octanoyl-ACPmalonyl-[acyl-carrier-protein] C-acyltransferase (decarboxylating), EC 2.3.1.41
   6-methyl-octanoyl-ACP + proton + Malonyl-[acyl-carrier protein] -> 8-methyl-3-oxo-decanoyl-ACP + acyl carrier protein + Carbon dioxide  (cytosol)
   Genes: EC960497_RS17520 and EC960497_RS17540
   MetaNetX MNXR47556

70. 8-methyl-3-oxo-decanoyl-ACPNADP+ oxidoreductase, EC 1.1.1.100
   8-methyl-3-oxo-decanoyl-ACP + proton + Nicotinamide adenine dinucleotide phosphate - reduced <-> 8-methyl-3-hydroxy-decanoyl-ACP + Nicotinamide adenine dinucleotide phosphate  (cytosol)
   Genes: EC960497_RS17530
   MetaNetX MNXR27642

71. 8-methyl-3-hydroxy-decanoyl-ACP hydro-lyase, EC 4.2.1.59
   8-methyl-3-hydroxy-decanoyl-ACP -> 8-methyl-trans-dec-2-enoyl-ACP + Water  (cytosol)
   MetaNetX MNXR27643

72. 8-methyl-trans-dec-2-enoyl-ACPNAD+ oxidoreductase (A-specific), EC 1.3.1.9
   8-methyl-trans-dec-2-enoyl-ACP + proton + Nicotinamide adenine dinucleotide - reduced -> 8-methyl-decanoyl-ACP + Nicotinamide adenine dinucleotide  (cytosol)
   Genes: EC960497_RS16165
   MetaNetX MNXR27709

73. 8-methyl-decanoyl-ACPmalonyl-[acyl-carrier-protein] C-acyltransferase (decarboxylating), EC 2.3.1.41
   8-methyl-decanoyl-ACP + proton + Malonyl-[acyl-carrier protein] -> 10-methyl-3-oxo-dodecanoyl-ACP + acyl carrier protein + Carbon dioxide  (cytosol)
   Genes: EC960497_RS17540 and EC960497_RS17520
   MetaNetX MNXR47557

74. 10-methyl-3-oxo-dodecanoyl-ACPNADP+ oxidoreductase, EC 1.1.1.100
   10-methyl-3-oxo-dodecanoyl-ACP + proton + Nicotinamide adenine dinucleotide phosphate - reduced <-> 10-methyl-3-hydroxy-dodecanoyl-ACP + Nicotinamide adenine dinucleotide phosphate  (cytosol)
   Genes: EC960497_RS17530
   MetaNetX MNXR27646

75. 10-methyl-3-hydroxy-dodecanoyl-ACP hydro-lyase, EC 4.2.1.59
   10-methyl-3-hydroxy-dodecanoyl-ACP -> 10-methyl-trans-dodec-2-enoyl-ACP + Water  (cytosol)
   MetaNetX MNXR27647

76. 10-methyl-trans-dodec-2-enoyl-ACPNAD+ oxidoreductase (A-specific), EC 1.3.1.9
   10-methyl-trans-dodec-2-enoyl-ACP + proton + Nicotinamide adenine dinucleotide - reduced -> 10-methyl-dodecanoyl-ACP + Nicotinamide adenine dinucleotide  (cytosol)
   Genes: EC960497_RS16165
   MetaNetX MNXR27710

77. 4-methyl-pentanoyl-ACPmalonyl-[acyl-carrier-protein] C-acyltransferase (decarboxylating), EC 2.3.1.41
   4-methyl-pentanoyl-ACP + proton + Malonyl-[acyl-carrier protein] -> 6-methyl-3-oxo-heptanoyl-ACP + acyl carrier protein + Carbon dioxide  (cytosol)
   Genes: EC960497_RS17520 and EC960497_RS17540
   MetaNetX MNXR47569

78. 6-methyl-3-oxo-heptanoyl-ACPNADP+ oxidoreductase, EC 1.1.1.100
   6-methyl-3-oxo-heptanoyl-ACP + proton + Nicotinamide adenine dinucleotide phosphate - reduced <-> 6-methyl-3-hydroxy-heptanoyl-ACP + Nicotinamide adenine dinucleotide phosphate  (cytosol)
   Genes: EC960497_RS17530
   MetaNetX MNXR27688

79. 3-oxoacyl-[acyl-carrier-protein] synthase (n-C6:0), EC 2.3.1.41
   Butyryl-ACP (n-C4:0ACP) + proton + Malonyl-[acyl-carrier protein] -> 3-Oxohexanoyl-[acyl-carrier protein] + acyl carrier protein + Carbon dioxide  (cytosol)
   Genes: (EC960497_RS17520 and EC960497_RS17540) or EC960497_RS11260
   MetaNetX MNXR81385

80. 3-oxoacyl-[acyl-carrier-protein] reductase (n-C6:0), EC 1.1.1.100
   3-Oxohexanoyl-[acyl-carrier protein] + proton + Nicotinamide adenine dinucleotide phosphate - reduced <-> (R)-3-Hydroxyhexanoyl-[acyl-carrier protein] + Nicotinamide adenine dinucleotide phosphate  (cytosol)
   Genes: EC960497_RS17530
   MetaNetX MNXR68190

81. 3-hydroxyacyl-[acyl-carrier-protein] dehydratase (n-C6:0), EC 4.2.1.59
   (R)-3-Hydroxyhexanoyl-[acyl-carrier protein] -> Water + trans-Hex-2-enoyl-[acyl-carrier protein]  (cytosol)
   MetaNetX MNXR68177

82. enoyl-[acyl-carrier-protein] reductase (NADH) (n-C6:0), EC 1.3.1.9
   proton + Nicotinamide adenine dinucleotide - reduced + trans-Hex-2-enoyl-[acyl-carrier protein] -> Hexanoyl-ACP (n-C6:0ACP) + Nicotinamide adenine dinucleotide  (cytosol)
   Genes: EC960497_RS16165
   MetaNetX MNXR68780

83. 3-oxoacyl-[acyl-carrier-protein] synthase (n-C8:0), EC 2.3.1.41
   proton + Hexanoyl-ACP (n-C6:0ACP) + Malonyl-[acyl-carrier protein] -> 3-Oxooctanoyl-[acyl-carrier protein] + acyl carrier protein + Carbon dioxide  (cytosol)
   Genes: (EC960497_RS17540 and EC960497_RS17520) or EC960497_RS11260
   MetaNetX MNXR81386

84. 3-oxoacyl-[acyl-carrier-protein] reductase (n-C8:0), EC 1.1.1.100
   3-Oxooctanoyl-[acyl-carrier protein] + proton + Nicotinamide adenine dinucleotide phosphate - reduced <-> (R)-3-Hydroxyoctanoyl-[acyl-carrier protein] + Nicotinamide adenine dinucleotide phosphate  (cytosol)
   Genes: EC960497_RS17530
   MetaNetX MNXR68191

85. 3-hydroxyacyl-[acyl-carrier-protein] dehydratase (n-C8:0), EC 4.2.1.59
   (R)-3-Hydroxyoctanoyl-[acyl-carrier protein] -> Water + trans-Oct-2-enoyl-[acyl-carrier protein]  (cytosol)
   MetaNetX MNXR68178

86. enoyl-[acyl-carrier-protein] reductase (NADH) (n-C8:0), EC 1.3.1.9
   proton + Nicotinamide adenine dinucleotide - reduced + trans-Oct-2-enoyl-[acyl-carrier protein] -> Nicotinamide adenine dinucleotide + Octanoyl-ACP (n-C8:0ACP)  (cytosol)
   Genes: EC960497_RS16165
   MetaNetX MNXR68782

87. 6-methyl-heptanoyl-ACPmalonyl-[acyl-carrier-protein] C-acyltransferase (decarboxylating), EC 2.3.1.41
   6-methyl-heptanoyl-ACP + proton + Malonyl-[acyl-carrier protein] -> 8-methyl-3-oxo-nonanoyl-ACP + acyl carrier protein + Carbon dioxide  (cytosol)
   Genes: EC960497_RS17540 and EC960497_RS17520
   MetaNetX MNXR47570

88. 8-methyl-3-oxo-nonanoyl-ACPNADP+ oxidoreductase, EC 1.1.1.100
   8-methyl-3-oxo-nonanoyl-ACP + proton + Nicotinamide adenine dinucleotide phosphate - reduced <-> 8-methyl-3-hydroxy-nonanoyl-ACP + Nicotinamide adenine dinucleotide phosphate  (cytosol)
   Genes: EC960497_RS17530
   MetaNetX MNXR27692

89. 8-methyl-nonanoyl-ACPmalonyl-[acyl-carrier-protein] C-acyltransferase (decarboxylating), EC 2.3.1.41
   8-methyl-nonanoyl-ACP + proton + Malonyl-[acyl-carrier protein] -> 10-methyl-3-oxo-undecanoyl-ACP + acyl carrier protein + Carbon dioxide  (cytosol)
   Genes: EC960497_RS17540 and EC960497_RS17520
   MetaNetX MNXR47571

90. 10-methyl-3-oxo-undecanoyl-ACPNADP+ oxidoreductase, EC 1.1.1.100
   10-methyl-3-oxo-undecanoyl-ACP + proton + Nicotinamide adenine dinucleotide phosphate - reduced <-> 10-methyl-3-hydroxy-undecanoyl-ACP + Nicotinamide adenine dinucleotide phosphate  (cytosol)
   Genes: EC960497_RS17530
   MetaNetX MNXR27696

91. beta-ketoacyl-ACP synthase, EC 2.3.1.41
   Acetyl-ACP + proton + Malonyl-[acyl-carrier protein] -> acyl carrier protein + Acetoacetyl-ACP + Carbon dioxide  (cytosol)
   Genes: (EC960497_RS17540 and EC960497_RS17520) or EC960497_RS11260
   MetaNetX MNXR83172

92. 3-oxoacyl-[acyl-carrier-protein] reductase (n-C4:0), EC 1.1.1.100
   Acetoacetyl-ACP + proton + Nicotinamide adenine dinucleotide phosphate - reduced <-> (3R)-3-Hydroxyacyl-[acyl-carrier protein] + Nicotinamide adenine dinucleotide phosphate  (cytosol)
   Genes: EC960497_RS17530
   MetaNetX MNXR74285

93. 3-hydroxyacyl-[acyl-carrier-protein] dehydratase (n-C4:0), EC 4.2.1.59
   (3R)-3-Hydroxyacyl-[acyl-carrier protein] -> But-2-enoyl-[acyl-carrier protein] + Water  (cytosol)
   MetaNetX MNXR71008

94. enoyl-[acyl-carrier-protein] reductase (NADH) (n-C4:0), EC 1.3.1.9
   But-2-enoyl-[acyl-carrier protein] + proton + Nicotinamide adenine dinucleotide - reduced -> Butyryl-ACP (n-C4:0ACP) + Nicotinamide adenine dinucleotide  (cytosol)
   Genes: EC960497_RS16165

95. 12-methyl-trans-tridec-2-enoyl-ACPNAD+ oxidoreductase (A-specific), EC 1.3.1.9
   12-methyl-trans-tridec-2-enoyl-ACP + proton + Nicotinamide adenine dinucleotide - reduced -> 12-methyl-tridecanoyl-ACP + Nicotinamide adenine dinucleotide  (cytosol)
   Genes: EC960497_RS16165
   MetaNetX MNXR27723

96. 14-methyl-trans-pentadec-2-enoyl-ACPNAD+ oxidoreductase (A-specific), EC 1.3.1.9
   14-methyl-trans-pentadec-2-enoyl-ACP + proton + Nicotinamide adenine dinucleotide - reduced -> 14-methyl-pentadecanoyl-ACP + Nicotinamide adenine dinucleotide  (cytosol)
   Genes: EC960497_RS16165
   MetaNetX MNXR27724

97. 4-methyl-trans-pent-2-enoyl-ACPNAD+ oxidoreductase (A-specific), EC 1.3.1.9
   4-methyl-trans-pent-2-enoyl-ACP + proton + Nicotinamide adenine dinucleotide - reduced -> 4-methyl-pentanoyl-ACP + Nicotinamide adenine dinucleotide  (cytosol)
   Genes: EC960497_RS16165
   MetaNetX MNXR27719

98. 6-methyl-trans-hept-2-enoyl-ACPNAD+ oxidoreductase (A-specific), EC 1.3.1.9
   6-methyl-trans-hept-2-enoyl-ACP + proton + Nicotinamide adenine dinucleotide - reduced -> 6-methyl-heptanoyl-ACP + Nicotinamide adenine dinucleotide  (cytosol)
   Genes: EC960497_RS16165
   MetaNetX MNXR27720

99. 8-methyl-trans-non-2-enoyl-ACPNAD+ oxidoreductase (A-specific), EC 1.3.1.9
   8-methyl-trans-non-2-enoyl-ACP + proton + Nicotinamide adenine dinucleotide - reduced -> 8-methyl-nonanoyl-ACP + Nicotinamide adenine dinucleotide  (cytosol)
   Genes: EC960497_RS16165
   MetaNetX MNXR27721

100. 3-hydroxyacyl-CoA dehydratase (3-hydroxyisobutyryl-CoA), EC 4.2.1.17
   2-Methylprop-2-enoyl-CoA + Water -> (S)-3-Hydroxyisobutyryl-CoA  (cytosol)
   Genes: EC960497_RS11180 or EC960497_RS03580
   MetaNetX MNXR32870

101. 2-Methylprop-2-enoyl-CoA (2-Methylbut-2-enoyl-CoA), EC 4.2.1.17
   2-methylcrotonoyl-CoA(4-) + Water <-> (2S,3S)-3-hydroxy-2-methylbutanoyl-CoA(4-)  (cytosol)
   Genes: EC960497_RS03580 or EC960497_RS11180
   MetaNetX MNXR1873

102. 3-hydroxyacyl-CoA dehydrogenase (2-Methylacetoacetyl-CoA), EC 1.1.1.35
   (2S,3S)-3-hydroxy-2-methylbutanoyl-CoA(4-) + Nicotinamide adenine dinucleotide <-> 2-methylacetoacetyl-CoA(4-) + proton + Nicotinamide adenine dinucleotide - reduced  (cytosol)
   Genes: (unknown gene and (EC960497_RS03580 or EC960497_RS11180)) or (EC960497_RS03580 or EC960497_RS11180)
   MetaNetX MNXR2909

103. Fatty-Acid- Coenzyme A Ligase (Tetradecanoate), EC 6.2.1.3
   ATP + Coenzyme A + tetradecanoate (n-C14:0) -> AMP + Diphosphate + Tetradecanoyl-CoA (n-C14:0CoA)  (cytosol)
   Genes: EC960497_RS0223895 or WP_001295492.1

104. C160 Fatty Acid Activation, EC 6.2.1.3
   ATP + Coenzyme A + Hexadecanoate (n-C16:0) -> AMP + Palmitoyl-CoA (n-C16:0CoA) + Diphosphate  (cytosol)
   Genes: EC960497_RS0223895 or WP_001295492.1

105. Fatty-Acid- Coenzyme A Ligase (Hexadecenoate)
   ATP + Coenzyme A + Hexadecenoate (n-C16:1) <-> AMP + Hexadecenoyl-CoA (n-C16:1CoA) + Diphosphate  (cytosol)
   Genes: EC960497_RS0223895 or WP_001295492.1
   MetaNetX MNXR99156

106. C180 Fatty Acid Activation, EC 6.2.1.3
   ATP + Coenzyme A + octadecanoate (n-C18:0) -> AMP + Diphosphate + Stearoyl-CoA (n-C18:0CoA)  (cytosol)
   Genes: WP_001295492.1 or EC960497_RS0223895

107. C181 Fatty Acid Activation, EC 6.2.1.3
   ATP + Coenzyme A + octadecenoate (n-C18:1) -> AMP + Octadecenoyl-CoA (n-C18:1CoA) + Diphosphate  (cytosol)
   Genes: WP_001295492.1 or EC960497_RS0223895

108. fatty-acid--CoA ligase (ANTEISO15), EC 6.2.1.3
   ATP + Coenzyme A + Fatty acid (Anteiso-C15:0) <-> fa4coa,Anteiso-C15:0 CoA Anteisopentadecanoyl-CoA + AMP + Diphosphate  (cytosol)
   Genes: EC960497_RS0223895 or WP_001295492.1
   MetaNetX MNXR27602

109. fatty-acid--CoA ligase (ANTEISO17), EC 6.2.1.3
   ATP + Coenzyme A + Fatty acid (Anteiso-C17:0) <-> fa12coa,Anteiso-C17:0 CoA Anteisoheptadecanoyl-CoA + AMP + Diphosphate  (cytosol)
   Genes: EC960497_RS0223895 or WP_001295492.1
   MetaNetX MNXR27605

110. fatty-acid--CoA ligase (ISO14), EC 6.2.1.3
   ATP + Coenzyme A + Fatty acid (Iso-C14:0) <-> AMP + fa1coa,Iso-C14:0 CoA Isotetradecanoyl-CoA + Diphosphate  (cytosol)
   Genes: WP_001295492.1 or EC960497_RS0223895
   MetaNetX MNXR27601

111. fatty-acid--CoA ligase (ISO15), EC 6.2.1.3
   ATP + Coenzyme A + Fatty acid (Iso-C15:0) <-> AMP + fa3coa,Iso-C15:0 CoA Isopentadecanoyl-CoA + Diphosphate  (cytosol)
   Genes: WP_001295492.1 or EC960497_RS0223895
   MetaNetX MNXR27603

112. fatty-acid--CoA ligase (ISO16), EC 6.2.1.3
   ATP + Coenzyme A + Fatty acid (iso-C16:0) <-> AMP + fa6coa,Iso-C16:0 CoA Isohexadecanoyl-CoA + Diphosphate  (cytosol)
   Genes: WP_001295492.1 or EC960497_RS0223895
   MetaNetX MNXR27604

113. fatty-acid--CoA ligase (ISO17), EC 6.2.1.3
   ATP + Coenzyme A + Fatty acid (Iso-C17:0) <-> AMP + fa11coa, Iso-C17:0 CoA Isoheptadecanoyl-CoA + Diphosphate  (cytosol)
   Genes: WP_001295492.1 or EC960497_RS0223895
   MetaNetX MNXR27606

114. 3-hydroxyacyl-CoA dehydrogenase (acetoacetyl-CoA), EC 1.1.1.35
   Acetoacetyl-CoA + proton + Nicotinamide adenine dinucleotide - reduced <-> (S)-3-hydroxybutanoyl-CoA(4-) + Nicotinamide adenine dinucleotide  (cytosol)
   Genes: (unknown gene and (EC960497_RS11180 or EC960497_RS03580)) or (EC960497_RS03580 or EC960497_RS11180)
   MetaNetX MNXR2899

115. 3-hydroxyacyl-CoA dehydratase (3-hydroxybutanoyl-CoA), EC 4.2.1.17
   (S)-3-hydroxybutanoyl-CoA(4-) <-> crotonoyl-CoA(4-) + Water  (cytosol)
   Genes: EC960497_RS03580 or EC960497_RS11180
   MetaNetX MNXR1863

116. 3-hydroxyacyl-CoA dehydrogenase (3-oxohexanoyl-CoA), EC 1.1.1.35
   3-Oxohexanoyl-CoA + proton + Nicotinamide adenine dinucleotide - reduced <-> (S)-3-Hydroxyhexanoyl-CoA + Nicotinamide adenine dinucleotide  (cytosol)
   Genes: (unknown gene and (EC960497_RS11180 or EC960497_RS03580)) or (EC960497_RS03580 or EC960497_RS11180)
   MetaNetX MNXR2901

117. 3-hydroxyacyl-CoA dehydrogenase (3-oxooctanoyl-CoA), EC 1.1.1.35
   3-Oxooctanoyl-CoA + proton + Nicotinamide adenine dinucleotide - reduced <-> (S)-3-Hydroxyoctanoyl-CoA + Nicotinamide adenine dinucleotide  (cytosol)
   Genes: (unknown gene and (EC960497_RS03580 or EC960497_RS11180)) or (EC960497_RS11180 or EC960497_RS03580)
   MetaNetX MNXR2902

118. 3-hydroxyacyl-CoA dehydratase (3-hydroxyoctanoyl-CoA), EC 4.2.1.17
   (S)-3-Hydroxyoctanoyl-CoA <-> Water + trans-Oct-2-enoyl-CoA  (cytosol)
   Genes: EC960497_RS11180 or EC960497_RS03580
   MetaNetX MNXR1867

119. 3-hydroxyacyl-CoA dehydrogenase (3-oxodecanoyl-CoA), EC 1.1.1.35
   3-Oxodecanoyl-CoA + proton + Nicotinamide adenine dinucleotide - reduced <-> (S)-3-Hydroxydecanoyl-CoA + Nicotinamide adenine dinucleotide  (cytosol)
   Genes: (unknown gene and (EC960497_RS11180 or EC960497_RS03580)) or (EC960497_RS11180 or EC960497_RS03580)
   MetaNetX MNXR2903

120. 3-hydroxyacyl-CoA dehydratase (3-hydroxydecanoyl-CoA), EC 4.2.1.17
   (S)-3-Hydroxydecanoyl-CoA <-> trans-Dec-2-enoyl-CoA + Water  (cytosol)
   Genes: EC960497_RS03580 or EC960497_RS11180
   MetaNetX MNXR1868

121. 3-hydroxyacyl-CoA dehydrogenase (3-oxododecanoyl-CoA), EC 1.1.1.35
   3-Oxododecanoyl-CoA + proton + Nicotinamide adenine dinucleotide - reduced <-> (S)-3-Hydroxydodecanoyl-CoA + Nicotinamide adenine dinucleotide  (cytosol)
   Genes: (unknown gene and (EC960497_RS11180 or EC960497_RS03580)) or (EC960497_RS11180 or EC960497_RS03580)
   MetaNetX MNXR2904

122. 3-hydroxyacyl-CoA dehydratase (3-hydroxydodecanoyl-CoA), EC 4.2.1.17
   (S)-3-Hydroxydodecanoyl-CoA <-> trans-Dodec-2-enoyl-CoA + Water  (cytosol)
   Genes: EC960497_RS03580 or EC960497_RS11180
   MetaNetX MNXR1869

123. 3-hydroxyacyl-CoA dehydrogenase (3-oxotetradecanoyl-CoA), EC 1.1.1.35
   3-Oxotetradecanoyl-CoA + proton + Nicotinamide adenine dinucleotide - reduced <-> (S)-3-Hydroxytetradecanoyl-CoA + Nicotinamide adenine dinucleotide  (cytosol)
   Genes: ((EC960497_RS11180 or EC960497_RS03580) and unknown gene) or (EC960497_RS11180 or EC960497_RS03580)
   MetaNetX MNXR2905

124. 3-hydroxyacyl-CoA dehydratase (3-hydroxytetradecanoyl-CoA), EC 4.2.1.17
   (S)-3-Hydroxytetradecanoyl-CoA <-> Water + trans-Tetradec-2-enoyl-CoA  (cytosol)
   Genes: EC960497_RS11180 or EC960497_RS03580
   MetaNetX MNXR1870

125. 3-hydroxyacyl-CoA dehydrogenase (3-oxohexadecanoyl-CoA), EC 1.1.1.35
   3-oxopalmitoyl-CoA(4-) + proton + Nicotinamide adenine dinucleotide - reduced <-> (S)-3-Hydroxyhexadecanoyl-CoA + Nicotinamide adenine dinucleotide  (cytosol)
   Genes: (unknown gene and (EC960497_RS03580 or EC960497_RS11180)) or (EC960497_RS11180 or EC960497_RS03580)
   MetaNetX MNXR2906

126. 3-hydroxyacyl-CoA dehydratase (3-hydroxyhexadecanoyl-CoA), EC 4.2.1.17
   (S)-3-Hydroxyhexadecanoyl-CoA <-> Water + trans-Hexadec-2-enoyl-CoA  (cytosol)
   Genes: EC960497_RS03580 or EC960497_RS11180
   MetaNetX MNXR1871

127. 3-hydroxyadipyl-CoA dehydrogenase (NADH), EC 1.1.1.35
   (3S)-3-Hydroxyadipyl-CoA + Nicotinamide adenine dinucleotide -> proton + Nicotinamide adenine dinucleotide - reduced + 3-Oxoadipyl-CoA  (cytosol)
   Genes: ((EC960497_RS11180 or EC960497_RS03580) and unknown gene) or (EC960497_RS03580 or EC960497_RS11180)
   MetaNetX MNXR60328

128. Palmitoyl Coenzyme A Hydrolase
   docosanoylcoa + Water <-> Coenzyme A + Behenic acid + proton  (cytosol)
   Genes: EC960497_RS12080 or EC960497_RS21920
   MetaNetX MNXR103463

129. Palmitoyl Coenzyme A Hydrolase, EC 3.1.2.2
   Water + tetracosanoyl-CoA (n-C24:0CoA) <-> Coenzyme A + proton + lignocerate  (cytosol)
   Genes: EC960497_RS12080 or EC960497_RS21920

130. RE3237
   Water + nervonyl coenzyme A <-> Coenzyme A + proton + nervonate  (cytosol)
   Genes: EC960497_RS12080 or EC960497_RS21920
   MetaNetX MNXR103843

131. RE3238
   11-cis-eicosenoyl-CoA + Water <-> Eicosenoic acid + Coenzyme A + proton  (cytosol)
   Genes: EC960497_RS21920 or EC960497_RS12080
   MetaNetX MNXR103844

132. RE3239
   cis-13-docosenoyl-CoA + Water <-> Coenzyme A + docosenoic acid (C22:1) + proton  (cytosol)
   Genes: EC960497_RS21920 or EC960497_RS12080
   MetaNetX MNXR103845

Genes: EC960497_RS17530, EC960497_RS17540, EC960497_RS17520, EC960497_RS11260, EC960497_RS16165, EC960497_RS03580, EC960497_RS11180, EC960497_RS0223895, WP_001295492.1, EC960497_RS12080, EC960497_RS21920